One subsystem of Lactobacillus antri DSM 16041 (Tjmoutinho/Lactobacillus), a genome-scale metabolic model of Limosilactobacillus antri DSM 16041: 10 reactions and 21 genes.
The model file names no subsystems; reactions are grouped by the subsystem or pathway that their identifiers have in BiGG, VMH, KEGG or MetaCyc, so a group may be only a fragment of its pathway.

- ATP + D-Ribulose <=> ADP + H+ + D-Ribulose5-phosphate in the cytosol. ATP:D-ribulose 5-phosphotransferase (EC 2.7.1.16, 2.7.1.47), encoded by 525309_._8_._peg_._1734 or (525309_._8_._peg_._1455 or 525309_._8_._peg_._462).
- Xylose <=> D-Lyxulose in the cytosol. D-xylose aldose-ketose-isomerase (EC 5.3.1.5), encoded by 525309_._8_._peg_._1797 or (525309_._8_._peg_._1709 or 525309_._8_._peg_._1807 or 525309_._8_._peg_._183 or 525309_._8_._peg_._2058 or 525309_._8_._peg_._2132).
- ATP + D-Lyxulose <=> ADP + H+ + D-Xylulose5-phosphate in the cytosol. ATP:D-xylulose 5-phosphotransferase (EC 2.7.1.17), encoded by 525309_._8_._peg_._1796 or 525309_._8_._peg_._1953.
- L-ribulose-5-phosphate <=> D-Xylulose5-phosphate in the cytosol. L-ribulose-5-phosphate 4-epimerase (EC 5.1.3.4), encoded by 525309_._8_._peg_._1733.
- UTP + Glucose-1-phosphate <=> PPi + UDP-glucose in the cytosol. UTP:alpha-D-glucose-1-phosphate uridylyltransferase (EC 2.7.7.9), encoded by 525309_._8_._peg_._163.
- NADP + L-Lyxitol <=> NADPH + H+ + L-Arabinose in the cytosol. L-Arabitol:NADP+ 1-oxidoreductase (EC 1.1.1.21), encoded by 525309_._8_._peg_._1728 or 525309_._8_._peg_._1919 or 525309_._8_._peg_._1992 or 525309_._8_._peg_._894.
- L-Arabinose <=> L-Ribulose in the cytosol. L-Arabinose aldose-ketose-isomerase (EC 5.3.1.4), encoded by 525309_._8_._peg_._1730.
- ATP + L-Ribulose <=> ADP + H+ + L-ribulose-5-phosphate in the cytosol. ATP:L-ribulose 5-phosphotransferase (EC 2.7.1.16), encoded by 525309_._8_._peg_._1734.
- L-ribulose-5-phosphate <=> L-Xylulose 5-phosphate in the cytosol. L-ribulose-5-phosphate 3-epimerase (EC 5.-.-.-, 5.1.3.1, 5.1.3.22), encoded by 525309_._8_._peg_._1916 or 525309_._8_._peg_._446.
- L-Xylulose 1-phosphate <=> Glycerone-phosphate + Glycolaldehyde in the cytosol. L-xylulose 1-phosphate glycolaldehyde-lyase (glycerone-phosphate-forming) (EC 4.1.2.19), encoded by 525309_._8_._peg_._1278.

Genes: 525309_._8_._peg_._1796, 525309_._8_._peg_._1953, 525309_._8_._peg_._1733, 525309_._8_._peg_._1734, 525309_._8_._peg_._1455, 525309_._8_._peg_._462, 525309_._8_._peg_._1730, 525309_._8_._peg_._1797, 525309_._8_._peg_._1709, 525309_._8_._peg_._1807, 525309_._8_._peg_._183, 525309_._8_._peg_._2058, 525309_._8_._peg_._2132, 525309_._8_._peg_._163, 525309_._8_._peg_._1916, 525309_._8_._peg_._446, 525309_._8_._peg_._1728, 525309_._8_._peg_._1919, 525309_._8_._peg_._1992, 525309_._8_._peg_._894, 525309_._8_._peg_._1278

Subsystem: Pentose and glucuronate interconversions